Path2Models BMID000000140684: Reactions with no subsystem (part 5 of 6)
Organism: Acinetobacter baumannii (strain AB307-0294)
763 reactions and 495 genes.

- RNase E mRNA processing substrate <=> RNase E processing product mRNA + a single-stranded RNA in the intracellular. MNXR24321_i (EC 3.1.26.12), encoded by MetaCyc_GKC3_2484_MONOMER.
- RNase E degradation substrate mRNA <=> a single-stranded RNA in the intracellular. MNXR19661_i (EC 3.1.26.12), encoded by MetaCyc_GKC3_2484_MONOMER.
- 5S rRNA + 2 a single-stranded RNA <=> 9S rRNA in the intracellular. MNXR24322_i (EC 3.1.26.12), encoded by MetaCyc_GKC3_2484_MONOMER.
- RNase G degradation substrate mRNA <=> 2 a single-stranded RNA in the intracellular. MNXR24323_i (EC 3.1.26.12), encoded by MetaCyc_GKC3_695_MONOMER or MetaCyc_GKC3_2484_MONOMER.
- a tRNA precursor with a 5' extension <=> a single-stranded RNA + an uncharged tRNA in the intracellular. MNXR24308_i (EC 3.1.26.5), encoded by MetaCyc_GKC3_2484_MONOMER or MetaCyc_GKC3_3541_MONOMER.
- ribonucleoside diphosphate + an uncharged tRNA <=> a tRNA precursor with a short 3' extension + phosphate in the intracellular. MNXR38000_i (EC 2.7.7.56), encoded by MetaCyc_GKC3_1107_MONOMER or MetaCyc_GKC3_3478_MONOMER.
- a tRNA precursor with a short 3' extension <=> an uncharged tRNA + a nucleoside monophosphate in the intracellular. MNXR38002_i (EC 3.1.13.5), no gene assigned.
- a tRNA precursor with a 5' extension and a long 3' trailer <=> a tRNA precursor with a 5' extension + a nucleoside monophosphate in the intracellular. MNXR37944_i (EC 3.1.13.1), no gene assigned.
- a nucleoside monophosphate <=> RNase II degradation substrate mRNA in the intracellular. MNXR36848_i (EC 3.1.13.1), encoded by MetaCyc_GKC3_2484_MONOMER.
- H2O + a RNA-DNA hybrid <=> DNA + a nucleoside monophosphate in the intracellular. MNXR61655_i (EC 3.1.26.4), encoded by MetaCyc_GKC3_2411_MONOMER.
- H2O + single-stranded DNA <=> a single-stranded oligodeoxyribonucleotide + a nucleoside monophosphate in the intracellular. MNXR61637_i (EC 3.1.11.6), encoded by MetaCyc_GKC3_2358_MONOMER.
- H2O + DNA <=> a 5'-phospho terminated DNA + a 3'-hydroxy terminated DNA in the intracellular. MNXR61647_i (EC 3.1.21.7), encoded by MetaCyc_GKC3_3010_MONOMER.
- 2'-deoxyribonucleoside triphosphate + DNA <=> diphosphate(3-) + DNA in the intracellular. Deoxynucleoside triphosphate:DNA deoxynucleotidyltransferase (EC 2.7.7.31, 2.7.7.49, 2.7.7.7), encoded by MetaCyc_GKC3_2_MONOMER or MetaCyc_GKC3_1425_MONOMER or MetaCyc_GKC3_2027_MONOMER or MetaCyc_GKC3_2499_MONOMER or MetaCyc_GKC3_2956_MONOMER or MetaCyc_GKC3_3024_MONOMER or MetaCyc_GKC3_3341_MONOMER. KEGG R00379.
- DNA + 2,6-diamino-5-formamido-4-hydroxypyrimidine <=> a DNA containing ring-opened 7-methylguanine + H2O in the intracellular. MNXR36914_i (EC 3.2.2.23), encoded by MetaCyc_GKC3_637_MONOMER.
- DNA + NAD(+) + (deoxynucleotides)(m) <=> AMP + beta-nicotinamide D-ribonucleotide + (deoxynucleotides)(m) in the intracellular. MNXR61938_i (EC 6.5.1.2), encoded by MetaCyc_GKC3_2817_MONOMER.
- 2 H(+) + diphosphate(3-) + AMP + a [tRNAIle2]-2-lysidine34 <=> a [tRNAIle2]-cytidine34 + ATP + L-lysinium(1+) in the intracellular. MNXR63196_i (EC 6.3.4.19), encoded by MetaCyc_GKC3_2959_MONOMER.
- diphosphate(3-) + 3''-adenylylstreptomycin(2+) <=> streptomycin(3+) + ATP in the intracellular. ATP:streptomycin 3''-adenylyltransferase (EC 2.7.7.47), encoded by MetaCyc_GKC3_3396_MONOMER. KEGG R02226.
- H(+) + 2 phosphate <=> diphosphate(3-) + H2O in the intracellular. diphosphate phosphohydrolase (EC 3.6.1.1), encoded by MetaCyc_GKC3_3329_MONOMER. KEGG R00004.
- ATP + messenger RNA <=> diphosphate(3-) + messenger RNA in the intracellular. MNXR62071_i (EC 2.7.7.19), encoded by MetaCyc_GKC3_2984_MONOMER.
- H(+) + ATP + molybdopterin(3-) <=> diphosphate(3-) + adenylyl-molybdopterin in the intracellular. MNXR63502_i (EC 2.7.7.75), encoded by MetaCyc_GKC3_1453_MONOMER.
- H(+) + molybdic acid + adenylyl-molybdopterin <=> 3 H(+) + AMP + H2O + MoO2-molybdopterin cofactor in the intracellular. adenylyl-molybdopterin:molybdate molybdate transferase (AMP-forming) (EC 2.10.1.1), no gene assigned. KEGG R09735.
- H(+) + MoO2-molybdopterin cofactor + GTP <=> diphosphate(3-) + Mo(VI)-molybdopterin guanine dinucleotide in the intracellular. MNXR63860_i (EC 2.7.7.77), encoded by MetaCyc_GKC3_1449_MONOMER.
- diphosphate(3-) + RNA <=> RNA + ribonucleoside triphosphate in the intracellular. MNXR14612_i (EC 2.7.7.48, 2.7.7.6), encoded by MetaCyc_GKC3_341_MONOMER or MetaCyc_GKC3_459_MONOMER or MetaCyc_GKC3_3254_MONOMER or MetaCyc_GKC3_3255_MONOMER.
- RNA + ribonucleoside diphosphate <=> RNA + phosphate in the intracellular. MNXR17217_i (EC 2.7.7.56, 2.7.7.8), encoded by MetaCyc_GKC3_1107_MONOMER or MetaCyc_GKC3_3478_MONOMER or MetaCyc_GKC3_3182_MONOMER.
- RNA + H2O <=> a 3' phosphooligonucleotide + nucleoside 3'-phosphate in the intracellular. MNXR61660_i (EC 3.1.27.1, 3.1.27.5), encoded by MetaCyc_GKC3_2484_MONOMER.
- H2O + a nucleoside 2',3'-cyclic phosphate <=> H(+) + nucleoside 3'-phosphate in the intracellular. Nucleoside-2',3'-cyclic-phosphate 3'-nucleotidohydrolase (EC 3.1.4.16), encoded by MetaCyc_GKC3_1107_MONOMER. KEGG R03423.
- H(+) + ATP + ribonucleoside diphosphate <=> ribonucleoside triphosphate + ADP in the intracellular. ATP:nucleoside-diphosphate phosphotransferase (EC 2.7.4.6), encoded by MetaCyc_GKC3_3044_MONOMER. KEGG R00331.
- H(+) + diphosphate(3-) + GTP <=> H(+) + guanosine 3'-diphosphate 5'-triphosphate + H2O in the intracellular. MNXR63945_i (EC 3.1.7.2), no gene assigned.
- diphosphate(3-) + AMP + a (R)-2-hydroxy straight chain 2,3,4-saturated fatty acyl CoA <=> CoA + ATP + a (R)-2-hydroxy straight chain 2,3,4-saturated fatty acid in the intracellular. MNXR64146_i (EC 6.2.1.-), no gene assigned.
- a carboxy-adenylated small subunit of molybdopterin synthase + diphosphate(3-) <=> a small subunit of molybdopterin synthase + ATP in the intracellular. MNXR21418_i (EC 2.7.7.80), no gene assigned.
- ATP + a tRNA precursor + 2 CTP(3-) <=> 3 diphosphate(3-) + a tRNA containing a 3' CCA end in the intracellular. MNXR24844_i (EC 2.7.7.72), encoded by MetaCyc_GKC3_1107_MONOMER.
- a biotinylated [BCCP monomer] + diphosphate(3-) + AMP <=> a [biotin-carboxyl-carrier protein monomer] + ATP + biotin in the intracellular. MNXR20176_i (EC 6.3.4.15), encoded by MetaCyc_GKC3_2822_MONOMER.
- diphosphate(3-) + AMP + α-linolenoyl-CoA <=> CoA + ATP + alpha-linolenate in the intracellular. MNXR55347_i (EC 6.2.1.3), encoded by MetaCyc_GKC3_2977_MONOMER or MetaCyc_GKC3_3143_MONOMER.
- ATP + a glutamine synthase <=> diphosphate(3-) + adenylyl-glutamine synthase in the intracellular. MNXR20434_i (EC 2.7.7.42), encoded by MetaCyc_GKC3_562_MONOMER.
- diphosphate(3-) + AMP + eicosapentaenoyl-CoA <=> CoA + all-cis-5,8,11,14,17-icosapentaenoate + ATP in the intracellular. MNXR62726_i (EC 6.2.1.3), encoded by MetaCyc_GKC3_2977_MONOMER or MetaCyc_GKC3_3143_MONOMER.
- caprate + CoA + ATP <=> diphosphate(3-) + AMP + decanoyl-CoA in the intracellular. MNXR1994_i (EC 6.2.1.3), encoded by MetaCyc_GKC3_2977_MONOMER.
- a 2-methyl branched 2,3,4-saturated fatty acid: + CoA + ATP <=> a 2-methyl branched 2,3,4-saturated fatty acyl-CoA: + diphosphate(3-) + AMP in the intracellular. RXN66-483, encoded by MetaCyc_GKC3_2977_MONOMER.
- diphosphate(3-) + AMP + linoleoyl-CoA(4-) <=> CoA + linoleate + ATP in the intracellular. MNXR2015_i (EC 6.2.1.3), encoded by MetaCyc_GKC3_2977_MONOMER or MetaCyc_GKC3_3143_MONOMER.
- diphosphate(3-) + AMP + a 3-methyl-branched 2,3,4-saturated fatty acyl-CoA <=> CoA + ATP + a 3-methyl-branched 2,3,4-saturated fatty acid in the intracellular. MNXR64141_i (EC 6.2.1.-), encoded by MetaCyc_GKC3_2977_MONOMER.
- diphosphate(3-) + (Z)-15-tetracosenoyl-CoA + AMP <=> CoA + ATP + nervonate in the intracellular. MNXR55353_i (EC 6.2.1.3), encoded by MetaCyc_GKC3_2977_MONOMER or MetaCyc_GKC3_3143_MONOMER.
- diphosphate(3-) + AMP + octanoyl-CoA(4-) <=> CoA + ATP + octanoate in the intracellular. MNXR2041_i (EC 6.2.1.2, 6.2.1.3), encoded by MetaCyc_GKC3_2977_MONOMER.
- a polycistronic tRNA precursor <=> a polycistronic tRNA precursor + a tRNA precursor with a 5' extension and a long 3' trailer in the intracellular. MNXR24306_i (EC 3.1.26.12), encoded by MetaCyc_GKC3_2484_MONOMER.
- protein polypeptide chain <=> a peptide in the intracellular. MNXR61742_i (EC 3.4.11.15, 3.4.11.20, 3.4.11.21, 3.4.11.3, 3.4.11.6, 3.4.18.1, 3.4.21.-, 3.4.21.1, 3.4.21.10, 3.4.21.100, 3.4.21.102, 3.4.21.103, 3.4.21.106, 3.4.21.107, 3.4.21.108, 3.4.21.109, 3.4.21.112, 3.4.21.117, 3.4.21.118, 3.4.21.12, 3.4.21.19, 3.4.21.2, 3.4.21.20, 3.4.21.25, 3.4.21.26, 3.4.21.3, 3.4.21.34, 3.4.21.35, 3.4.21.36, 3.4.21.37, 3.4.21.39, 3.4.21.4, 3.4.21.48, 3.4.21.49, 3.4.21.50, 3.4.21.53, 3.4.21.57, 3.4.21.59, 3.4.21.61, 3.4.21.62, 3.4.21.63, 3.4.21.64, 3.4.21.65, 3.4.21.66, 3.4.21.67, 3.4.21.70, 3.4.21.71, 3.4.21.76, 3.4.21.78, 3.4.21.79, 3.4.21.80, 3.4.21.81, 3.4.21.82, 3.4.21.90, 3.4.21.91, 3.4.21.92, 3.4.21.93, 3.4.21.94, 3.4.21.96, 3.4.21.97, 3.4.21.99, 3.4.22.1, 3.4.22.10, 3.4.22.15, 3.4.22.16, 3.4.22.2, 3.4.22.25, 3.4.22.27, 3.4.22.3, 3.4.22.30, 3.4.22.31, 3.4.22.32, 3.4.22.33, 3.4.22.34, 3.4.22.35, 3.4.22.37, 3.4.22.38, 3.4.22.39, 3.4.22.41, 3.4.22.42, 3.4.22.43, 3.4.22.44, 3.4.22.46, 3.4.22.47, 3.4.22.48, 3.4.22.50, 3.4.22.51, 3.4.22.52, 3.4.22.6, 3.4.22.67, 3.4.22.7, 3.4.22.8, 3.4.23.1, 3.4.23.12, 3.4.23.16, 3.4.23.18, 3.4.23.19, 3.4.23.2, 3.4.23.20, 3.4.23.21, 3.4.23.22, 3.4.23.23, 3.4.23.24, 3.4.23.25, 3.4.23.26, 3.4.23.28, 3.4.23.29, 3.4.23.3, 3.4.23.30, 3.4.23.31, 3.4.23.32, 3.4.23.34, 3.4.23.40, 3.4.23.41, 3.4.23.42, 3.4.23.44, 3.4.23.47, 3.4.23.49, 3.4.23.5, 3.4.24.1, 3.4.24.11, 3.4.24.12, 3.4.24.15, 3.4.24.17, 3.4.24.18, 3.4.24.20, 3.4.24.21, 3.4.24.22, 3.4.24.23, 3.4.24.24, 3.4.24.25, 3.4.24.26, 3.4.24.27, 3.4.24.28, 3.4.24.29, 3.4.24.30, 3.4.24.31, 3.4.24.33, 3.4.24.34, 3.4.24.35, 3.4.24.36, 3.4.24.37, 3.4.24.38, 3.4.24.39, 3.4.24.40, 3.4.24.41, 3.4.24.42, 3.4.24.43, 3.4.24.44, 3.4.24.45, 3.4.24.46, 3.4.24.47, 3.4.24.48, 3.4.24.49, 3.4.24.50, 3.4.24.51, 3.4.24.52, 3.4.24.53, 3.4.24.54, 3.4.24.6, 3.4.24.60, 3.4.24.61, 3.4.24.62, 3.4.24.63, 3.4.24.65, 3.4.24.66, 3.4.24.67, 3.4.24.69, 3.4.24.72, 3.4.24.73, 3.4.24.74, 3.4.24.78, 3.4.24.81, 3.4.24.83, 3.4.24.85, 3.4.25.1, 5.3.4.1), encoded by MetaCyc_GKC3_926_MONOMER or MetaCyc_GKC3_927_MONOMER or MetaCyc_GKC3_1019_MONOMER or MetaCyc_GKC3_3064_MONOMER or MetaCyc_GKC3_3048_MONOMER or MetaCyc_GKC3_3306_MONOMER or MetaCyc_GKC3_2584_MONOMER or MetaCyc_GKC3_476_MONOMER or MetaCyc_GKC3_529_MONOMER.
- oligopeptide <=> a peptide in the intracellular. MNXR61783_i (EC 3.4.21.83, 3.4.24.16, 3.4.24.70), encoded by MetaCyc_GKC3_470_MONOMER or MetaCyc_GKC3_1892_MONOMER or MetaCyc_GKC3_1019_MONOMER.
- 5-L-glutamyl amino acid + a peptide <=> a (5-L-glutamyl)-L-peptide + an L-amino acid in the intracellular. MNXR61958_i (EC 2.3.2.2), encoded by MetaCyc_GKC3_2710_MONOMER.
- H2O + a peptide <=> an L-amino acid + a peptide in the intracellular. MNXR61739_i (EC 3.4.11.1, 3.4.11.14, 3.4.11.16, 3.4.11.9, 3.4.16.5, 3.4.17.1, 3.4.17.18, 3.4.17.19), encoded by MetaCyc_GKC3_3311_MONOMER or MetaCyc_GKC3_2515_MONOMER or MetaCyc_GKC3_2516_MONOMER.
- L-proline + an L-amino acid <=> a dipeptide with proline at carboxy terminal + H2O in the intracellular. MNXR36926_i (EC 3.4.13.9), encoded by MetaCyc_GKC3_1175_MONOMER.
- H2O + a peptide with a leader sequence <=> a leader sequence + a peptide in the intracellular. MNXR61786_i (EC 3.4.21.89), encoded by MetaCyc_GKC3_930_MONOMER.
- H2O + protein polypeptide chain <=> a peptide + dipeptide in the intracellular. MNXR61754_i (EC 3.4.14.11), encoded by MetaCyc_GKC3_1707_MONOMER.
- H2O + a protein with N-terminal methionine <=> L-methionine zwitterion + a peptide in the intracellular. MNXR61744_i (EC 3.4.11.18), encoded by MetaCyc_GKC3_1122_MONOMER or MetaCyc_GKC3_1516_MONOMER.
- thioredoxin + a protein-L-methionine-(S)-S-oxide <=> thioredoxin disulfide + H2O + L-methionine zwitterion in the intracellular. MNXR63596_i (EC 1.8.4.11), encoded by MetaCyc_GKC3_3086_MONOMER.
- thioredoxin + a protein-L-methionine-(R)-S-oxide <=> thioredoxin disulfide + H2O + L-methionine zwitterion in the intracellular. MNXR61474_i (EC 1.8.4.12), encoded by MetaCyc_GKC3_2023_MONOMER.
- thioredoxin + L-methionine (R)-S-oxide zwitterion <=> thioredoxin disulfide + H2O + L-methionine zwitterion in the intracellular. L-methionine:thioredoxin-disulfide S-oxidoreductase [L-methionine (R)-S-oxide-forming] (EC 1.8.4.14), encoded by MetaCyc_GKC3_2023_MONOMER. KEGG R07608.
- H(+) + S-adenosyl-L-homocysteine + 5'-deoxyadenosine + L-methionine zwitterion + an unsulfurated sulfur acceptor + 2-methylthio-N-6-isopentyl adenosine-37 tRNA <=> 2 S-adenosyl-L-methionine + N-6-isopentyl adenosine-37 tRNA + S-sulfanyl-[acceptor] in the intracellular. MNXR49860_i (EC 2.8.1.-), encoded by MetaCyc_GKC3_491_MONOMER or MetaCyc_GKC3_765_MONOMER.
- H(+) + L-cysteine zwitterion + a sulfur acceptor <=> L-alanine zwitterion + S-sulfanyl-[acceptor] in the intracellular. MNXR62633_i (EC 2.8.1.7), encoded by MetaCyc_GKC3_1870_MONOMER.
- L-cysteine zwitterion + a [ThiI sulfur-carrier protein]-L-cysteine <=> a [ThiI sulfur-carrier protein]-S-sulfanylcysteine + L-alanine zwitterion in the intracellular. MNXR49832_i (EC 2.8.1.7), encoded by MetaCyc_GKC3_1870_MONOMER.
- a ThiI sulfur-carrier protein + AMP + a thiocarboxy-adenylated-[ThiS-Protein] <=> a [ThiI sulfur-carrier protein]-S-sulfanylcysteine + a carboxy-adenylated-[ThiS sulfur-carrier protein] in the intracellular. MNXR24016_i, no gene assigned.
- H(+) + 2 S-adenosyl-L-homocysteine + precorrin-2(7-) <=> 2 S-adenosyl-L-methionine + uroporphyrinogen III(8-) in the intracellular. MNXR5286_i (EC 2.1.1.107), encoded by MetaCyc_GKC3_748_MONOMER.
- H(+) + S-adenosyl-L-homocysteine + a DNA-N4-methylcytosine <=> DNA-Cytosines + S-adenosyl-L-methionine in the intracellular. MNXR61481_i (EC 2.1.1.113), encoded by MetaCyc_GKC3_211_MONOMER or MetaCyc_GKC3_2566_MONOMER.
- H(+) + N2-methylguanine2445 in 23S rRNA + S-adenosyl-L-homocysteine <=> guanine2445 in 23S rRNA + S-adenosyl-L-methionine in the intracellular. MNXR57388_i (EC 2.1.1.173), encoded by MetaCyc_GKC3_2393_MONOMER.
- S-adenosyl-L-homocysteine + a methylated ribosomal protein L11 <=> S-adenosyl-L-methionine + a non-methylated ribosomal protein L11 in the intracellular. MNXR24277_i, encoded by MetaCyc_GKC3_807_MONOMER or MetaCyc_GKC3_1285_MONOMER.
- H(+) + S-adenosyl-L-homocysteine + a phospholipid cyclopropane fatty acid <=> a phospholipid olefinic fatty acid + S-adenosyl-L-methionine in the intracellular. S-Adenosyl-L-methionine:unsaturated-phospholipid methyltransferase (cyclizing) (EC 2.1.1.79), encoded by MetaCyc_GKC3_1261_MONOMER or MetaCyc_GKC3_1263_MONOMER. KEGG R03411.
- S-adenosyl-L-homocysteine + N7-methylguanine46 in tRNA <=> guanine46 in tRNA + S-adenosyl-L-methionine in the intracellular. MNXR24845_i (EC 2.1.1.33), encoded by MetaCyc_GKC3_2386_MONOMER.
- precorrin-7: C44H52N4O14 + S-adenosyl-L-methionine <=> precorrin-8X(7-) + S-adenosyl-L-homocysteine + 2 H(+) in the intracellular. RXN-13826, no gene assigned.
- H(+) + S-adenosyl-L-homocysteine + acetate + precorrin-6A <=> precorrin-5(8-) + S-adenosyl-L-methionine + H2O in the intracellular. MNXR32316_i (EC 2.1.1.152), no gene assigned.
- 2 H(+) + precorrin-4(8-) + S-adenosyl-L-homocysteine <=> S-adenosyl-L-methionine + precorrin-3B in the intracellular. MNXR36765_i (EC 2.1.1.131), no gene assigned.
- H2O + NAD(+) + precorrin-3B <=> H(+) + NADH(2-) + precorrin-3A(7-) + dioxygen in the intracellular. MNXR37261_i (EC 1.14.13.83), no gene assigned.
- 4 H(+) + NADH(2-) + 3-oxocholest-4-en-26-oate <=> 3-oxocholest-4-en-26-al + H2O + NAD(+) in the intracellular. MNXR62693_i (EC 1.2.1.-), no gene assigned.
- H(+) + NADH(2-) + dioxygen + 3-oxocholest-4-en-26-ol <=> 3-oxocholest-4-en-26-al + 2 H2O + NAD(+) in the intracellular. MNXR62694_i (EC 1.1.1.-), no gene assigned.
- H(+) + NADH(2-) + propanoyl-CoA <=> CoA + NAD(+) + propanal in the intracellular. MNXR62675_i (EC 1.2.1.-), no gene assigned.
- NADH(2-) + 3-ammonio-2-oxopropyl phosphate(1-) + CO(2) <=> 4-(phosphonooxy)-L-threonine + NAD(+) in the intracellular. 4-(phosphonooxy)threonine:NAD oxidoreductase (EC 1.1.1.262), encoded by MetaCyc_GKC3_521_MONOMER. KEGG R05837.
- H(+) + H2O + (3,4-dihydroxyphenyl)acetate + FAD <=> H(+) + FADH2 + dioxygen + 4-hydroxyphenylacetate in the intracellular. MNXR63548_i (EC 1.14.14.9), encoded by MetaCyc_GKC3_2883_MONOMER.
- cholesterol + dioxygen <=> hydrogen peroxide + cholest-5-en-3-one in the intracellular. MNXR11020_i (EC 1.1.3.6), encoded by MetaCyc_GKC3_2430_MONOMER.
- cholest-4-en-3-one <=> cholest-5-en-3-one in the intracellular. MNXR22310_i (EC 5.3.3.1), encoded by MetaCyc_GKC3_2430_MONOMER.
- nitroethane + dioxygen <=> nitrite + acetaldehyde + MNXM9214_i in the intracellular. MNXR19333_i (EC 1.13.12.16), encoded by MetaCyc_GKC3_959_MONOMER.
- 2 H2O + acetaldehyde <=> hydrogen peroxide + ethanol in the intracellular. MNXR1047_i (EC 1.11.1.6), encoded by MetaCyc_GKC3_2107_MONOMER or MetaCyc_GKC3_2175_MONOMER or MetaCyc_GKC3_3132_MONOMER.
- ethanol + phosphate <=> ethyl phosphate(2-) + H2O in the intracellular. MNXR23435_i (EC 3.1.3.1), encoded by MetaCyc_GKC3_803_MONOMER.
- H2O + cobalt-precorrin-5A <=> H(+) + cobalt-precorrin-5B + acetaldehyde in the intracellular. MNXR9226_i (EC 3.7.1.12), no gene assigned.
- 2 H(+) + S-adenosyl-L-homocysteine + cobalt-precorrin-6A <=> S-adenosyl-L-methionine + cobalt-precorrin-5B in the intracellular. MNXR9218_i (EC 2.1.1.195), no gene assigned.
- H(+) + precorrin-3A(7-) + S-adenosyl-L-homocysteine <=> S-adenosyl-L-methionine + precorrin-2(7-) in the intracellular. MNXR4115_i (EC 2.1.1.130), no gene assigned.
- 4 H(+) + cobalt-precorrin-2 <=> precorrin-2(7-) + Co(2+) in the intracellular. MNXR63613_i (EC 4.99.1.3), no gene assigned.
- 2 H(+) + S-adenosyl-L-methionine + cobalt-precorrin-7 <=> CO(2) + S-adenosyl-L-homocysteine + cobalt-precorrin-8x in the intracellular. MNXR9219_i (EC 2.1.1.196), no gene assigned.
- cobalt-precorrin-8x <=> cobyrinate in the intracellular. MNXR37818_i, no gene assigned.
- 2 H2O + 2 ATP + 2 L-glutamine zwitterion + cobyrinate <=> 3 H(+) + 2 ADP + 2 L-glutamate + 2 phosphate + cob(II)yrinic acid a,c diamide(4-) in the intracellular. MNXR63614_i (EC 6.3.5.11), no gene assigned.
- 3 H(+) + flavin mononucleotide + 2 cob(I)yrinate a,c-diamide <=> FMNH2 + 2 cob(II)yrinic acid a,c diamide(4-) in the intracellular. MNXR62101_i (EC 1.16.8.1), no gene assigned.
- ATP + an N10-formyl-tetrahydrofolate + L-glutamate <=> ADP + an N10-formyl-tetrahydrofolate + phosphate in the intracellular. MNXR37110_i (EC 6.3.2.17), encoded by MetaCyc_GKC3_600_MONOMER.
- 5,10-methenyl-tetrahydropteroyl-[γ-Glu](n) + H2O <=> an N10-formyl-tetrahydrofolate in the intracellular. MNXR22733_i (EC 3.5.4.9), encoded by MetaCyc_GKC3_806_MONOMER.
- a 5,10-methylene-tetrahydrofolate + ATP + L-glutamate <=> a 5,10-methylene-tetrahydrofolate + ADP + phosphate in the intracellular. MNXR37935_i (EC 6.3.2.17), encoded by MetaCyc_GKC3_600_MONOMER.
- a tetrahydrofolate-glutamate + ATP + L-glutamate <=> a tetrahydrofolate-glutamate + ADP + phosphate in the intracellular. MNXR37108_i (EC 6.3.2.17), encoded by MetaCyc_GKC3_600_MONOMER.
- S-adenosyl-L-homocysteine + cobalt-precorrin-5A <=> S-adenosyl-L-methionine + cobalt-precorrin-4 in the intracellular. MNXR37817_i (EC 2.1.1.133), no gene assigned.
- H(+) + S-adenosyl-L-methionine + cobalt-precorrin-3 <=> S-adenosyl-L-homocysteine + cobalt-precorrin-4 in the intracellular. MNXR37816_i (EC 2.1.1.131), no gene assigned.
- H(+) + S-adenosyl-L-homocysteine + cobalt-precorrin-3 <=> S-adenosyl-L-methionine + cobalt-precorrin-2 in the intracellular. MNXR37815_i (EC 2.1.1.151), no gene assigned.
- 2 H(+) + dioxygen + L-tryptophan zwitterion <=> N-formylkynurenine in the intracellular. MNXR37809_i (EC 1.13.11.11, 1.13.11.52), no gene assigned.
- H2O + N-formylkynurenine <=> 3 H(+) + L-kynurenine zwitterion + formate in the intracellular. MNXR37029_i (EC 3.5.1.9), no gene assigned.
- H(+) + N(2)-formyl-N(1)-(5-phospho-D-ribosyl)glycinamide(2-) + ADP + phosphate <=> ATP + formate + N(1)-(5-phospho-D-ribosyl)glycinamide(1-) in the intracellular. glycinamide ribonucleotide transformylase (EC 2.1.2.-), encoded by MetaCyc_GKC3_2017_MONOMER. KEGG R06974.
- H2O + formyl-L-methionyl peptide <=> H(+) + formate + methionyl peptide in the intracellular. Formyl-L-methionyl peptide amidohydrolase (EC 3.5.1.88), encoded by MetaCyc_GKC3_2655_MONOMER or MetaCyc_GKC3_3363_MONOMER. KEGG R05635.
- thioredoxin <=> thioredoxin disulfide + 2 e(-) in the intracellular. MNXR64198_i, no gene assigned.
- thioredoxin + ribonucleoside diphosphate <=> thioredoxin disulfide + H2O + 2'-deoxyribonucleoside diphosphate in the intracellular. 2'-Deoxyribonucleoside diphosphate:oxidized-thioredoxin 2'-oxidoreductase (EC 1.17.4.1), encoded by MetaCyc_GKC3_2872_MONOMER or MetaCyc_GKC3_2874_MONOMER. KEGG R04294.
- H2O + protein polypeptide chain <=> a peptide in the intracellular. MNXR61807_i (EC 3.4.24.-, 3.4.24.55, 3.4.24.76, 3.4.24.77), encoded by MetaCyc_GKC3_1019_MONOMER.
- a cleaved type IV prepillin + a peptide <=> a type IV prepillin in the intracellular. MNXR61801_i (EC 3.4.23.43), encoded by MetaCyc_GKC3_3217_MONOMER.
- H2O + a O-sialoglycoprotein <=> a peptide in the intracellular. MNXR61809_i (EC 3.4.24.57), encoded by MetaCyc_GKC3_2922_MONOMER or MetaCyc_GKC3_1201_MONOMER.
- ATP + protein polypeptide chain <=> a phosphoprotein + ADP in the intracellular. ATP:protein phosphotransferase (EC 2.7.1.13, 2.7.11.1, 2.7.11.10, 2.7.11.11, 2.7.11.12, 2.7.11.13, 2.7.11.17, 2.7.11.21, 2.7.11.22, 2.7.11.24, 2.7.11.25, 2.7.11.30, 2.7.11.8, 2.7.11.9, 2.7.12.1, 2.7.12.2), encoded by MetaCyc_GKC3_1205_MONOMER. KEGG R00162.
- sucrose + 3'-phospho-L-histidine <=> a [protein]-L-histidine + sugar phosphate in the intracellular. MNXR61610_i (EC 2.7.1.69), encoded by MetaCyc_GKC3_1509_MONOMER.
- H(+) + a protein N-phospho-L-histidine + ADP <=> ATP + a [protein]-L-histidine in the intracellular. MNXR19579_i (EC 2.7.13.3), encoded by MetaCyc_GKC3_287_MONOMER or MetaCyc_GKC3_561_MONOMER or MetaCyc_GKC3_584_MONOMER or MetaCyc_GKC3_725_MONOMER or MetaCyc_GKC3_1161_MONOMER or MetaCyc_GKC3_1256_MONOMER or MetaCyc_GKC3_1264_MONOMER or MetaCyc_GKC3_1333_MONOMER or MetaCyc_GKC3_1474_MONOMER or MetaCyc_GKC3_2870_MONOMER or MetaCyc_GKC3_2992_MONOMER or MetaCyc_GKC3_3304_MONOMER.
- pyruvate + an electron-transfer-related quinol <=> an electron-transfer-related quinone + (R)-lactate in the intracellular. MNXR49244_i (EC 1.1.5.-), no gene assigned.
- glycerone phosphate + an electron-transfer-related quinol <=> an electron-transfer-related quinone + sn-glycerol 3-phosphate(2-) in the intracellular. MNXR49865_i (EC 1.1.5.3), encoded by MetaCyc_GKC3_811_MONOMER or MetaCyc_GKC3_812_MONOMER.
- hexadecanedioyl-CoA: C37H60N7O19P3S + sn-glycerol 3-phosphate(2-) <=> CoA + 1-C16:0-DCA-2-LPA: C19H35O9P in the intracellular. RXN-13805, no gene assigned.
- sn-glycerol 1-phosphate(2-) + a diacylglycerol prolipoprotein <=> a prolipoprotein + sn-glycerol 3-phosphate(2-) in the intracellular. MNXR63856_i, encoded by MetaCyc_GKC3_3080_MONOMER.
- a prolipoprotein + H2O <=> a cleaved lipoprotein signal peptide + lipoprotein in the intracellular. MNXR61799_i (EC 3.4.23.36), encoded by MetaCyc_GKC3_3500_MONOMER.
- Ubiquinone-8 + sn-glycerol 3-phosphate(2-) <=> ubiquinol-8 + glycerone phosphate in the intracellular. MNXR55516_i (EC 1.1.5.3, 1.1.99.5), encoded by MetaCyc_GKC3_811_MONOMER or MetaCyc_GKC3_812_MONOMER.
- H(+) + isobutyryl-CoA + FAD <=> H(+) + FADH2 + methylacrylyl-CoA in the intracellular. MNXR62024_i (EC 1.3.8.-), no gene assigned.
- H2O + methylacrylyl-CoA <=> 3-hydroxy-2-methylpropanoyl-CoA(4-) in the intracellular. MNXR62029_i (EC 4.2.1.17), encoded by MetaCyc_GKC3_514_MONOMER or MetaCyc_GKC3_905_MONOMER or MetaCyc_GKC3_1913_MONOMER or MetaCyc_GKC3_2125_MONOMER or MetaCyc_GKC3_2146_MONOMER or MetaCyc_GKC3_2207_MONOMER or MetaCyc_GKC3_2993_MONOMER or MetaCyc_GKC3_3420_MONOMER or MetaCyc_GKC3_2139_MONOMER or MetaCyc_GKC3_2200_MONOMER or MetaCyc_GKC3_2201_MONOMER or MetaCyc_GKC3_2674_MONOMER or MetaCyc_GKC3_3237_MONOMER or MetaCyc_GKC3_3421_MONOMER.
- H(+) + CoA + 3-hydroxy-2-isobutyrate <=> 3-hydroxy-2-methylpropanoyl-CoA(4-) + H2O in the intracellular. 3-Hydroxy-2-methylpropanoyl-CoA hydrolase (EC 3.1.2.4), no gene assigned. KEGG R03352.
- H(+) + thiamine(1+) monophosphate(2-) + ADP <=> ATP + thiamine(1+) in the intracellular. MNXR5103_i (EC 2.7.1.89), no gene assigned.
- phenylacetaldehyde <=> styrene oxide in the intracellular. Styrene-oxide isomerase (EC 5.3.99.-, 5.3.99.7), no gene assigned. KEGG R02615.
- CoA + chloramphenicol 3-acetate <=> acetyl-CoA(4-) + chloramphenicol in the intracellular. Acetyl-CoA:chloramphenicol O3-acetyltransferase (EC 2.3.1.28), encoded by MetaCyc_GKC3_790_MONOMER or MetaCyc_GKC3_2304_MONOMER. KEGG R03065.
- CoA + 3-oxohexanoyl-CoA <=> acetyl-CoA(4-) + butanoyl-CoA in the intracellular. MNXR62627_i (EC 2.3.1.16), encoded by MetaCyc_GKC3_1568_MONOMER or MetaCyc_GKC3_1608_MONOMER or MetaCyc_GKC3_2198_MONOMER.
- CoA + 3,22-dioxochol-4-en-24-oyl-CoA <=> acetyl-CoA(4-) + 3-oxo-23,24-bisnorchol-4-en-22-oyl-CoA in the intracellular. MNXR22325_i (EC 2.3.1.16), encoded by MetaCyc_GKC3_1568_MONOMER or MetaCyc_GKC3_1608_MONOMER or MetaCyc_GKC3_2198_MONOMER or MetaCyc_GKC3_1419_MONOMER or MetaCyc_GKC3_3238_MONOMER.
- CoA + 3-oxo-5,6-dehydrosuberyl-CoA <=> acetyl-CoA(4-) + 2,3-dehydroadipyl-CoA in the intracellular. MNXR63950_i (EC 2.3.1.16, 2.3.1.n11), no gene assigned.
- H2O + 2,3-dehydroadipyl-CoA <=> 3-hydroxyadipyl-CoA in the intracellular. MNXR63951_i (EC 4.2.1.17), encoded by MetaCyc_GKC3_514_MONOMER or MetaCyc_GKC3_905_MONOMER or MetaCyc_GKC3_1913_MONOMER or MetaCyc_GKC3_2125_MONOMER or MetaCyc_GKC3_2146_MONOMER or MetaCyc_GKC3_2207_MONOMER or MetaCyc_GKC3_2993_MONOMER or MetaCyc_GKC3_3420_MONOMER or MetaCyc_GKC3_2139_MONOMER or MetaCyc_GKC3_2200_MONOMER or MetaCyc_GKC3_2201_MONOMER or MetaCyc_GKC3_2674_MONOMER or MetaCyc_GKC3_3237_MONOMER or MetaCyc_GKC3_3421_MONOMER.
- CoA + 3-oxoadipyl-CoA(5-) <=> acetyl-CoA(4-) + succinyl-CoA in the intracellular. MNXR63213_i (EC 2.3.1.174), encoded by MetaCyc_GKC3_1568_MONOMER or MetaCyc_GKC3_1608_MONOMER or MetaCyc_GKC3_2198_MONOMER.